L_lactis_NZ9000 (DriesClose/Validation-PaRMMoSaHN): L-homocysteine biosynthesis
Organism: an organism or community that the file does not name
4 reactions and 5 genes.

1. Acetyl-CoA:L-homoserine O-acetyltransferase, EC 2.3.1.31
   Acetyl-CoA + L-Homoserine => CoA + O-Acetyl-L-homoserine  (cytosol)
   Genes: KDHFCO_11360

2. O-acetyl-L-homoserine:methanethiol 3-amino-3-carboxypropyltransferase, EC 2.5.1.49
   MTTL + O-Acetyl-L-homoserine => H+ + L-Methionine + Acetate  (cytosol)
   Genes: KDHFCO_00490 or KDHFCO_09215

3. O-acetyl-L-homoserine:hydrogen sulfide S-(3-amino-3-carboxypropyl)transferase, EC 2.5.1.49
   O-Acetyl-L-homoserine + H2S => Acetate + Homocysteine  (cytosol)
   Genes: KDHFCO_00490 or KDHFCO_09215

4. O3-acetyl-L-serine:thiosulfate 2-amino-2-carboxyethyltransferase (reducing, L-cysteine-forming), EC 2.5.1.49
   O-Acetyl-L-serine + H2S2O3 + trdrd => H+ + Acetate + L-Cysteine + Sulfite + trdox  (cytosol)
   Genes: KDHFCO_00490 or KDHFCO_02640 or KDHFCO_09210 or KDHFCO_09215

Genes: KDHFCO_00490, KDHFCO_09215, KDHFCO_11360, KDHFCO_02640, KDHFCO_09210